EMBL GEMs Paeniclostridium sordellii CBA7122: Alanine and Aspartate Metabolism
Organism: Paeniclostridium sordellii CBA7122
7 reactions and 12 genes.
The model file names no subsystems; reactions are grouped by the subsystem or pathway that their identifiers have in BiGG, VMH, KEGG or MetaCyc, so a group may be only a fragment of its pathway.

reaction | equation | compartment | EC | gene rule | PMID
Alanine racemase | L-Alanine <-> D-Alanine | cytosol | 5.1.1.1 | WP_055332921.1 or WP_057537126.1 | -
L-alanine transaminase | 2-Oxoglutarate + L-Alanine <-> L-Glutamate + Pyruvate | cytosol | 2.6.1.2 | WP_021127407.1 or WP_055332719.1 or WP_057536552.1 | -
Aspartate transaminase | 2-Oxoglutarate + L-Aspartate <-> L-Glutamate + Oxaloacetate | cytosol | 2.6.1.1 | WP_055331098.1 or WP_055331566.1 or WP_055332719.1 or WP_057536552.1 or WP_057537070.1 | -
E L-alanine-alpha-keto acid aminotransferase | L-Alanine + Oxaloacetate <-> L-Aspartate + Pyruvate | cytosol | 2.6.1.12 | WP_055331566.1 | -
Asparagine synthase (glutamine-hydrolysing) | L-Aspartate + ATP + L-Glutamine + H2O -> AMP + L-Asparagine + L-Glutamate + H+ + Diphosphate | cytosol | 6.3.5.4 | WP_057576092.1 | -
L-asparaginase | L-Asparagine + H2O -> L-Aspartate + Ammonium | cytosol | 3.5.1.38 | WP_021127959.1 or ATCC9714_RS14290 | -
Asparagine synthetase | L-Aspartate + ATP + Ammonium -> AMP + L-Asparagine + H+ + Diphosphate | cytosol | 6.3.1.1 | asnA | -

Genes: WP_055332921.1, WP_057537126.1, WP_021127407.1, WP_055332719.1, WP_057536552.1, WP_021127959.1, ATCC9714_RS14290, WP_057576092.1, asnA, WP_055331098.1, WP_055331566.1, WP_057537070.1